De Novo Triacylglycerol Biosynthesis TG(15:0/20:0/20:4(5Z,8Z,11Z,14Z)) (SMP0017039, PW017914)

Organism: Homo sapiens
Category: Metabolic

Steps
1. NADH + Dihydroxyacetone phosphate + Hydrogen Ion => NAD + Glycerol 3-phosphate; catalysed by Glycerol-3-phosphate dehydrogenase [NAD(+)], cytoplasmic (GPD1)
2. Pentadecanoyl-CoA + Glycerol 3-phosphate => Coenzyme A + LPA(15:0/0:0); catalysed by Glycerol-3-phosphate acyltransferase 1, mitochondrial (GPAM)
3. Eicosanoyl-CoA + LPA(15:0/0:0) => Coenzyme A + PA(15:0/20:0); catalysed by 1-acyl-sn-glycerol-3-phosphate acyltransferase alpha (AGPAT1)
4. Water + PA(15:0/20:0) => Phosphate + DG(15:0/20:0/0:0); catalysed by Phosphatidate phosphatase LPIN1 (LPIN1)
5. Arachidonyl-CoA + DG(15:0/20:0/0:0) => Coenzyme A + TG(15:0/20:0/20:4(5Z,8Z,11Z,14Z)); catalysed by Diacylglycerol O-acyltransferase 1 (DGAT1)

Linked pathways
Glycolysis via Dihydroxyacetone phosphate

Proteins
Glycerol-3-phosphate acyltransferase 1, mitochondrial (GPAM, Q9HCL2); Glycerol-3-phosphate dehydrogenase [NAD(+)], cytoplasmic (GPD1, P21695); 1-acyl-sn-glycerol-3-phosphate acyltransferase alpha (AGPAT1, Q99943); Diacylglycerol O-acyltransferase 1 (DGAT1, O75907); Phosphatidate phosphatase LPIN1 (LPIN1, Q14693)

Metabolites
Arachidonyl-CoA; Coenzyme A; DG(15:0/20:0/0:0); Dihydroxyacetone phosphate; Eicosanoyl-CoA; Glycerol 3-phosphate; Hydrogen Ion; LPA(15:0/0:0); NAD; NADH; PA(15:0/20:0); Pentadecanoyl-CoA; Phosphate; TG(15:0/20:0/20:4(5Z,8Z,11Z,14Z)); Water

Description
A triglyceride (TG, triacylglycerol, TAG, or triacylglyceride) is an ester derived from glycerol and three fatty acids. Triglycerides are the main constituents of body fat in humans and other animals, as well as vegetable fat. They are also present in the blood to enable the bidirectional transference of adipose fat and blood glucose from the liver, and are a major component of human skin oils. (Wikipedia) De novo biosynthesis of triglycerides is also known as the phosphatidic acid pathway, and it is mainly associated with the liver and adipose tissue. All membrane-localized enzymes are coloured dark green in the image. First, dihydroxyacetone phosphate (or glycerone phosphate) from glycolysis is used by the cytosolic enzyme glycerol-3-phosphate dehydrogenase [NAD(+)] to synthesize sn-glycerol 3-phosphate. Second, the mitochondrial outer membrane enzyme glycerol-3-phosphate acyltransferase esterifies an acyl-group to the sn-1 position of sn-glycerol 3-phosphate to form 1-acyl-sn-glycerol 3-phosphate (lysophosphatidic acid or LPA). The next three steps are localized to the endoplasmic reticulum membrane. The enzyme 1-acyl-sn-glycerol-3-phosphate acyltransferase converts LPA into phosphatidic acid (1,2-diacyl-sn-glycerol 3-phosphate) by esterifying an acyl-group to the sn-2 position of the glycerol backbone. Next, magnesium-dependent phosphatidate phosphatase catalyzes the conversion of phosphatidic acid into diacylglycerol. Last, the enzyme diacylglycerol O-acyltransferase synthesizes triacylglycerol from diacylglycerol and a fatty acyl-CoA.

References
PMID 18238778, PMID 21873652, PMID 16214399, PMID 8944226, PMID 24549054, PMID 7772607, PMID 14702039, PMID 17974005